# Fluorobenzoate degradation - Salmonella enterica subsp. enterica serovar Tennessee
KEGG pathway senc00364
Organism: Salmonella enterica subsp. enterica serovar Tennessee (Prokaryotes > Bacteria > Enterobacteria > Salmonella)
The steps and any description are KEGG's general ones. This genome's genes are matched to them by orthology.
Class: Metabolism > Xenobiotics biodegradation and metabolism

[Reactions]
  5-Fluoromuconolactone => 2-Maleylacetate. 5-Fluoromuconolactone + H2O <=> 2-Maleylacetate + Hydrofluoric acid (R08120, EC 3.1.1.45). Catalysed by carboxymethylenebutenolidase: SEET0819_03675.
  4-Fluoromuconolactone => 2-Maleylacetate. 4-Fluoromuconolactone + H2O <=> 2-Maleylacetate + Hydrofluoric acid (R08121, EC 3.1.1.45). Catalysed by carboxymethylenebutenolidase: SEET0819_03675.
